RNA degradation - Streptococcus pyogenes SSI-1 (serotype M3)
KEGG pathway sps03018
Organism: Streptococcus pyogenes SSI-1 (serotype M3) (Prokaryotes > Bacteria > Bacilli > Streptococcus)
Projected from a reference pathway through KEGG orthologs, so not all of it need apply to this organism.
Class: Genetic Information Processing > Folding, sorting and degradation

The correct processing, quality control and turnover of cellular RNA molecules are critical to many aspects in the expression of genetic information. In eukaryotes, two major pathways of mRNA decay exist and both pathways are initiated by poly(A) shortening of the mRNA. In the 5' to 3' pathway, this is followed by decapping which then permits the 5' to 3' exonucleolytic degradation of transcripts. In the 3' to 5' pathway, the exosome, a large multisubunit complex, plays a key role. The exosome exists in archaeal cells, too. In bacteria, endoribonuclease E, a key enzyme involved in RNA decay and processing, organizes a protein complex called degradosome. RNase E or R interacts with the phosphate-dependent exoribonuclease polynucleotide phosphorylase, DEAD-box helicases, and additional factors in the RNA-degrading complex.

[Genes]
- SPs1375: putative enolase [K01689; EC 4.2.1.11]
- SPs1678: putative polynucleotide phosphorylase, alpha chain [K00962; EC 2.7.7.8]
- SPs1501: putative exoribonuclease R [K12573; EC 3.1.13.1]
- SPs0784: putative ATP-dependent RNA helicase [K05592; EC 5.6.2.7]
- SPs0486: conserved hypothetical protein [K18682; EC 3.1.-.-]
- SPs0247: conserved hypothetical protein [K12574; EC 3.1.-.-]
- SPs1196: conserved hypothetical protein [K12574; EC 3.1.-.-]
- SPs1112: putative 6-phosphofructokinase [K00850; EC 2.7.1.11]
- SPs0335: putative heat shock protein 70 [K04043]
- SPs1762: putative heat shock protein (chaperonin) [K04077; EC 5.6.1.7]
